One subsystem of GCA_900200035.1 (dienerlab/2026_strain_course), a genome-scale metabolic model of an organism or community that the file does not name: 3 reactions and 13 genes.

1. Ferulate:CoA ligase (AMP-forming), EC 6.2.1.34
   ATP + CoA + Ferulate -> PPi + H+ + AMP + Feruloyl-CoA  (cytosol)
   Genes: FZTC01000020_1_99 or FZTC01000034_1_26
   KEGG R02194; MetaNetX MNXR99582

2. vanillin:NAD oxidoreductase, EC 1.2.1.67
   H2O + NAD + Vanillin -> 2 H+ + NADH + Vanillate  (cytosol)
   Genes: FZTC01000012_1_65 or FZTC01000014_1_61 or FZTC01000014_1_76 or FZTC01000015_1_42 or FZTC01000015_1_516 or FZTC01000017_1_115 or FZTC01000019_1_121 or FZTC01000019_1_164 or FZTC01000019_1_171 or FZTC01000019_1_464 or FZTC01000019_1_53
   KEGG R05699; MetaNetX MNXR105208

3. Vanillin: NAD oxidoreductase (34dhbald), EC 1.2.1.67
   H2O + NAD + Protocatechualdehyde <-> H+ + NADH + Protocatechuate  (cytosol)
   Genes: FZTC01000012_1_65 or FZTC01000014_1_61 or FZTC01000014_1_76 or FZTC01000015_1_42 or FZTC01000015_1_516 or FZTC01000017_1_115 or FZTC01000019_1_121 or FZTC01000019_1_164 or FZTC01000019_1_171 or FZTC01000019_1_464 or FZTC01000019_1_53

Subsystem: 4-coumarate degradation (anaerobic)